uridine-5'-phosphatebiosynthesis in an organism or community that the file does not name
Subsystem of PlantCoreMetabolism v2.0.0 (cropsinsilico/tissue-specific-FBA-models), a genome-scale metabolic model of an organism or community that the file does not name. It holds 4 reactions.

1. OROPRIBTRANS-RXN:Orotate phosphoribosyltransferase, EC 2.4.2.10
   0.35 H+ + Orotate + 0.2 aPRPP + 0.8 PRPP → 0.55 PPi + OROTIDINE-5-PHOSPHATE + 0.45 bPPI  (plastid)

2. OROTPDECARB-RXN:Orotidine-5'-phosphate decarboxylase, EC 4.1.1.23
   OROTIDINE-5-PHOSPHATE + H+ → CARBON-DIOXIDE + UMP  (plastid)

3. ASPCARBTRANS-RXN:Aspartate carbamoyltransferase, EC 2.1.3.2
   L-ASPARTATE + CARBAMOYL-P → CARBAMYUL-L-ASPARTATE + Pi + H+  (plastid)

4. DIHYDROOROT-RXN:Dihydroorotase, EC 3.5.2.3
   CARBAMYUL-L-ASPARTATE + H+ → H2O + DI-H-OROTATE  (plastid)